D2R04 (sirno/niche_expansion_data): 1 2 Propanediol Catabolism
Organism: an organism or community that the file does not name
3 reactions and 1 gene.
The model file names no subsystems; reactions are grouped by the subsystem or pathway that their identifiers have in BiGG, VMH, KEGG or MetaCyc, so a group may be only a fragment of its pathway.

1. R Propane 1 2 diol dehydratase (12PPDRDH)
   (R)-Propane-1,2-diol → H2O + Propanal  (cytosol)

2. Alcohol dehydrogenase Propanal (ALCD3ir), EC 1.1.1.202
   H+ + NADH + Propanal ⇌ NAD+ + 1-Propanol  (cytosol)

3. Methylmalonate-semialdehyde dehydrogenase (propanol) (MMSAD2), EC 1.2.1.87
   CoA + NAD+ + Propanal ⇌ H+ + NADH + Propanoyl-CoA  (cytosol)
   Genes: SEED_fig_6666666_289149_peg_3516